Pathway: Phosphotransferase system (PTS) - Corynebacterium diphtheriae HC01
KEGG pathway cdt02060
Organism: Corynebacterium diphtheriae HC01 (Prokaryotes > Bacteria > Actinomycetota > Corynebacterium)
Derived from the reference map by orthology, which does not show that the pathway is active here.
Class: Environmental Information Processing > Membrane transport

[Interactions and regulation (reference wiring, genes placed by orthology)]
  ptsI activates ptsH by phosphorylation.
  ptsH activates ptsG and the complex of ulaA + CDHC01_2217 [ulaC] by phosphorylation.
  ptsG is linked to Arbutin 6-phosphate/Salicin 6-phosphate (relation type not given).
  The complex of ulaA + CDHC01_2217 [ulaC] is linked to L-Ascorbate 6-phosphate (relation type not given).
  fruK is linked to beta-D-Fructose 1,6-bisphosphate (relation type not given).
  Arbutin/Salicin is linked to ptsG (relation type not given).
  Ascorbate is linked to the complex of ulaA + CDHC01_2217 [ulaC] (relation type not given).

[Genes]
  ptsI (CDHC01_1373): phosphoenolpyruvate:sugar phosphotransferase system enzyme I (PTS system) [K08483; EC 2.7.3.9]
  ptsH (CDHC01_1380): phosphocarrier protein Hpr [K02784]
  ptsG (CDHC01_1080): PTS system, glucose-specific IIABC component [K02757; EC 2.7.1.-]
  CDHC01_2217: putative phosphotransferase system protein [K02821; EC 2.7.1.194]
  ulaA (CDHC01_2218): ascorbate-specific PTS system enzyme IIC [K03475]
  fruK (CDHC01_1376): phosphofructokinase [K00882; EC 2.7.1.56]
